One subsystem of AGORA2 Shigella sonnei 4822 66, a genome-scale metabolic model of Shigella sonnei 4822 66, version 2.01: 542 reactions and 101 genes.

1. Demand for ATP, Cytosolic
   ATP + H2O -> ADP + H+ + phosphate  (cytosol)
   MetaNetX MNXR892

2. DNA replication
   -> DNA replication  (cytosol)
   Genes: BD96_RS04530 and unknown gene and BD96_RS17835 and BD96_RS02315 and unknown gene and BD96_RS01675 and BD96_RS06710 and BD96_RS12480 and BD96_RS04540 and BD96_RS11035 and unknown gene and BD96_RS20050 and unknown gene and BD96_RS06935 and unknown gene and BD96_RS06900 and unknown gene and BD96_RS18785 and (BD96_RS0121860 or BD96_RS26020) and unknown gene and BD96_RS02910 and BD96_RS04525 and BD96_RS10035

3. Protein biosynthesis
   -> Protein biosynthesis  (cytosol)
   Genes: BD96_RS14355 and BD96_RS05510 and BD96_RS16510 and BD96_RS11790 and BD96_RS20120 and BD96_RS05495 and BD96_RS03940 and BD96_RS05485 and BD96_RS05560 and unknown gene and BD96_RS08760 and BD96_RS06715 and BD96_RS05435 and BD96_RS09590 and BD96_RS06185 and BD96_RS15250 and BD96_RS05505 and BD96_RS14000 and BD96_RS05480 and BD96_RS05470 and BD96_RS18610 and BD96_RS03945 and BD96_RS05385 and BD96_RS05895 and BD96_RS00985 and BD96_RS15105 and BD96_RS05550 and BD96_RS20020 and BD96_RS16325 and BD96_RS05490 and BD96_RS05540 and BD96_RS05525 and BD96_RS14350 and BD96_RS0124010 and BD96_RS05515 and BD96_RS05390 and BD96_RS05200 and BD96_RS05440 and BD96_RS0120890 and unknown gene and BD96_RS14340 and BD96_RS0124015 and BD96_RS0121855 and BD96_RS14345 and BD96_RS05465 and BD96_RS17825 and BD96_RS05455 and BD96_RS03595 and BD96_RS05445 and BD96_RS02090 and BD96_RS06070 and (BD96_RS01355 or BD96_RS07500) and BD96_RS10075 and BD96_RS03600 and unknown gene and BD96_RS08435 and BD96_RS05530 and BD96_RS20835 and BD96_RS04520 and BD96_RS14360 and BD96_RS05590 and BD96_RS02095 and BD96_RS06075 and BD96_RS08775 and BD96_RS02085 and BD96_RS05450 and unknown gene and BD96_RS00975 and BD96_RS05520 and BD96_RS05545 and BD96_RS05460 and BD96_RS05475 and BD96_RS02310 and BD96_RS05890 and BD96_RS05500 and BD96_RS00980 and BD96_RS00750

4. RNA transcription
   -> RNA transcription  (cytosol)
   Genes: BD96_RS09065 and unknown gene and BD96_RS06165 and BD96_RS02075 and BD96_RS08770 and BD96_RS06765 and BD96_RS02080 and BD96_RS0124210 and BD96_RS10590 and BD96_RS05555 and unknown genes and BD96_RS06705

Boundary reactions, cytosol, leaves the system: 4-Hydroxy-benzyl alcohol; 5-deoxyribose; 5-Methylthio-D-ribose; S-Adenosyl-4-methylthio-2-oxobutanoate; Hydroquinone; Sodium; Biotin; 5-Deoxyadenosine; [ThiS protein].

Boundary reactions, cytosol, both ways: 4,5-dihydroxy-2,3-pentanedione; Produced biomass; Sulfur; Thiocarboxy-[ThiS protein].

Boundary reactions, extracellular space, both ways: 1,5-Diaminopentane; 1-hydroxy S-ibuprofen; 1-hydroxy S-ibuprofen-glucuronide; 1-OH-midazolam-glucuronide; 1-OH-midazolam; 2-Dehydro-3-deoxy-D-gluconate; 2-Demethylmenaquinone 8; 2-hydroxy-atorvastatin-acid / ortho-hydroxy-atorvastatin acid; 2-hydroxy-atorvastatin-acyl-glucuronide; 2-hydroxy-atorvastatin-lactone / ortho-hydroxy-atorvastatin lactone; 2-hydroxy-atorvastatin-lactone-glucuronide; 2-hydroxy-S-ibuprofen; 2-hydroxy S-ibuprofen-glucuronide; 2-Hydroxycarbamazepine; 2-Hydroxy Carbamazepine Glucuronide; 2-Hydroxymetronidazole; 2-Hydroxymetronidazole Glucuronide; (3,4-dihydroxyphenyl)acetate; L-dopa; 3-hydroxy S-ibuprofen; 3-hydroxy S-ibuprofen-glucuronide; 3-Hydroxyphenylacetate; 3-methoxy-acetaminophen; 3-Hydroxycarbamazepine; 3-Hydroxy Carbamazepine Glucuronide; 3-Hydroxydesloratadine; 3-Hydroxydesloratadine Glucuronide; 3-Hydroxy N-Desethylamiodarone (3-Hydroxy_MDEA) (M8); 3-Hydroxy N-Desethylamiodarone Glucuronide (3-Hydroxy_MDEA_Glc) (M15); 3-Hydroxymorphinan; 3-Hydroxymorphinan O-Glucuronide; 4-Aminobutanoate; 4-Dehydroxytempol; 4-Dehydroxytempol 1-O-Glucuronide; 4-OH-midazolam-glucuronide; 4-Hydroxydiclofenac; 4-Hydroxydiclofenac Glucuronide; 4-Hydroxybenzyl Ketoprofen; 4-Hydroxybenzyl Ketoprofen Glucuronide; 4-Hydroxy Levamisole (M1); 4-Hydroxy Levamisole Glucuronide; 4-Hydroxymethamphetamine; 4-Hydroxymethamphetamine Glucuronide; 4-Hydroxypropanolol; 4-Hydroxypropranolol Glucuronide; 4-Hydroxytriazolam; 4-Hydroxy Triazolam Glucuronide; 4-Hydroxyvoriconazole; 4-Hydroxyvoriconazole Glucuronide; 4-OH-midazolam; 5-Aminosalicylic Acid (Mesalamine); 5-Fluorouracil; 5-Hydroxy-Sulfapyridine; 5-Hydroxy-Sulfapyridine-O-Glucuronide; 5-hydroxy-fluvastatin; 5-hydroxy-fluvastatin-glucuronide; 6-beta-OH-gliclazide; 6-beta-OH-gliclazide-glucuronide; 6-hydroxy-fluvastatin; 6-hydroxy-fluvastatin-glucuronide; 7-Aminoclonazepam; 7-beta-OH-gliclazide; 7-beta-OH-gliclazide-glucuronide; 7-hydroxy-Efavirenz; 7-hydroxy-Efavirenz Glucuronide; 8,14-Dihydroxyefavirenz; 8,14-Dihydroxyefavirenz Glucuronide; 8-hydroxy-Efavirenz; 8-hydroxy-Efavirenz Glucuronide; L-cysteate(1-); N-Hydroxylated Phenacetin; N-Hydroxylated Phenacetin Glucuronide; R-6-Hydroxywarfarin; R-6-Hydroxywarfarin Glucuronate; R-7-Hydroxywarfarin; R-7-Hydroxy Warfarin Glucuronate; R-8-Hydroxywarfarin; R-8-Hydroxywarfarin Glucuronate; S-4-Hydroxywarfarin; S-4-Hydroxywarfarin Glucuronate; S-6-Hydroxywarfarin; S-6-Hydroxywarfarin Glucuronate; Acetate; N-Acetyl-5-Aminosalicylic Acid; Acetyl 4-Aminobenzoylglycine; Acetyl 4-Aminobenzoylglycine Glucuronide; Acetoacetate; Acetaldehyde; N-acetyl-D-glucosamine; N-Acetylisoniazid; acetaminophen/ paracetamol; Acetaminophen Glucuronide; Acetaminophen glucuronide; N-acetylneuraminate; Adenine; Adenosine; Adenosylcobalamin; 2-Oxoglutarate; D-alanine; L-alanine; L-alanyl-L-aspartate; L-alanyl-L-glutamine; L-alanyl-L-glutamate; L-alanylglycine; L-alanyl-L-histidine; L-alanyl-L-leucine; L-alanyl-L-threonine; 4-Hydroxyalprazolam; 4-Hydroxyalprazolam Glucuronide; Alpha-Hydroxyalprazolam; Alpha-Hydroxyalprazolam Glucuronide; Desmethylalfentanil (AM14); Desmethylalfentanil Glucuronide (AM14 Glucuronide); AM1c (cyclosporine); AM1c-glucuronide (cyclosporine); N-(4-Hydroxyphenyl)Propanamide (AM5); N-(4-Hydroxyphenyl)Propanamide Glucuronide (AM5 Glucuronide); Desmethylnoralfentanil (AM6); Desmethylnoralfentanil Glucuronide (AM6 Glucuronide); Amiodarone; Carboxylamiodarone (M12); Carboxylamiodarone Glucuronide (M19); Amiodarone Glucuronide (M16); 4-Aminobenzoylglycine; 4-Aminobenzoylglycine Glucuronide; Oxidation Product Of M3 M6; Amantadine M6 Glucuronide; 7-Amino Nitrozepam; L-arabinose; Arbutin; L-arginine; arsenite; arsenate; L-aspartate; atorvastatin-acid; atorvastatin-acyl-glucuronide / G2; atorvastatin-ether-glucuronide -G1; atorvastatin-lactone; atorvastatin-lactone-ether-glucuronide / G3; (Bis-(P-Hydroxyphenyl)-Pyridyl-2-Methane; Bis-(P-Hydroxy-Phenyl)-Pyridyl-2-Methane Glucuronide; BILR 355; BILR M10; BILR M12; BILR M14; BILR M15; BILR M16; BILR M7; Bosentan; Bosentan Glucuronide.

Boundary reactions, extracellular space, both ways: Butyrate; butanesulfonate; benzoate; Benzoic Acid Glucuronide; Benzamide; calcium(2+); S-carboxy ibuprofen; S-carboxy ibuprofen glucuronide; Cob(I)alamin; Cob(II)alamin; Carbamazepine; Carbamazepine Glucuronide; Cadmium; CD6168; CD6168 Glucuronide; L-cysteinylglycine; Chloramphenicol; Chloramphenicol 3-Glucuronide; Choline; Citrate; Chloride; Celecoxib; Carboxycelecoxib; Carboxycelecoxib Glucuronide; Celecoxib Glucuronide; Clopidogrel Carboxylic Acid; Clopidogrel Acyl-Beta-D-Glucuronide; Carbon dioxide; Co2+; L-Carnitine; cerivastatin-M1; cerivastatin-M23; Cu2+; cerivastatin-M1-glucuronide; cerivastatin-M23-glucuronide; L-cysteine; Cytidine; Clonazepam; Deaminated Amiodarone (M5); Deaminated Amiodarone Glucuronide (M14); 2-deoxyadenosine; Diclofenac; Diclofenac Acyl Glucuronide; Deoxycytidine; Di-N-Desethylamiodarone (DDEA); Di-N-Desethylamiodarone Glucuronide Conjugate (DDEA_Glc); Desmethylastemizole; Desmethylastemozole Glucuronide; Gemcitabine; 2,2-Difluorodeoxyuridine; Deoxyguanosine; 2,3-dihydroxicinnamic acid; 3-(2,3-Dihydroxyphenyl)propanoate; Digoxin; Digoxin 16-Glucuronide; Deoxyinosine; Deleobuvir; Deleobuvir Glucuronide; Dimethyl sulfide; Dimethyl sulfoxide; 5-O-Desmethyl Donepezil; 6-O-Desmethyldonepezil; Donepezil Metabolite M11; Donepezil Metabolite M12; Donepezil Metabolite M13; Donepezil Metabolite M14; Donepezil Metabolite M9; Etravarine Dihydroxylated (M4, M5, M6); Etravarine Dihydroxylated Glucuronide; Dihydroxyvoriconazole; Dihydroxyvoriconazole Glucuronide; Dopamine; 2-deoxy-D-ribose; Deoxyuridine; Dextrorphan; Dextrorphan O-Glucuronide; Efavirenz; Efavirenz Glucuronide; Eltrombopag; Eltrombopag Glucuronide (M2); Eltrombopag M3 (Glucuronide Conjugate); Eltrombopag M4 (Glucuronide Conjugate); Estradiol c; 17beta-estradiol 3-glucosiduronic acid; Estriol c; 16-Glucuronide-estriol; Estrone cytosol; estrone 3-glucosiduronic acid; ethanesulfonate; Ethanol; Ezetimibe; Ezetimibe Glucuronide; 5-Fluorocytosine; Fe2+; Fe3+; Ferrichrome; Formate; D-Fructose; L-Fucose 1-phosphate; Fumarate; fluvastatin; fluvstatin-glucuronide; des-isopropyl-dihydro-fluvastatin-tetranor; des-isopropyl-dihydro-fluvastatin-tetranor-glucuronide; D-Glucose 6-phosphate; D-Galactose; D-Galactarate; D-Galactonate; galactitol; D-Galacturonate; D-Glucosamine; gamma-butyrobetaine; glycolaldehyde; glucuronide-conjugate of 3-methoxy-acetaminophen; D-glucose; D-gluconate; D-glucarate(2-); D-glucuronate; L-glutamine; Galantamine; Galantamine Glucuronide; L-glutamate; Glycine; Glycyl-L-asparagine; Glycyl-L-aspartate; glycine betaine; Glycerol; Glycerol 3-phosphate; Gly-Cys; Glycyl-L-glutamine; Glycyl-L-glutamate; Glycylleucine; Glycyl-L-methionine; Glycylphenylalanine; Glycylproline; Glycyl-L-tyrosine; Gemfibrozil; Gemfibrozil 1-O-Beta-Glucuronide; Gemfibrozil M1 (4-Ring Hydroxylated Metabolite); Gemfibrozil M2 (Benzyl Alcohol Metabolite); Gemfibrozil M3 (Benzoic Acid Metabolite); M3 Glucuronide; M2 Glucuronide; M1 Glucuronide; Guanosine; glucuronide-thiomethyl-acetaminophen conjugate; proton; Water; Hexadecanoate (n-C16:0); hexanesulfonate.

Boundary reactions, extracellular space, both ways: Hg2+; L-histidine; Hesperetin; Hesperetin 3,7-Diglucuronide; Hesperetin 3-O-Glucuronide (Aglycone Of Hesperidin); Hesperetin 3-O-Sulfate; Hesperetin 3-O-Glucuronide 7-Sulfate; Hesperetin 7-O-Glucuronide (Aglycone Of Hesperidin); Hesperetin 7-O-Sulfate; Hesperetin 7-O-Glucuronide 3-Sulfate; Hypoxanthine; ibuprofen-S; ibuprofen acyl glucuronide; L-Idonate; L-isoleucine; Indomethacin; Indomethacin Glucuronide; Inosine; Indinavir; Indanyl Glucuronide M1; Isethionic acid; Isoniazid; Isosorbide 5-Mononitrate; Isosorbide 5-Mononitrate 2-Beta-D-Glucuronide; potassium; Ketoprofen (2-(3-Benzoylphenyl)Propionic Acid); Ketoprofen Glucuronide; D-lactate; L-lactate; Lactulose; Lactose; L-leucine; Losartan-E3174/ losartan-M6; Losartan; Losartan-N1-glucuronide; Losartan-M4 (glucuronide derivative); Losartan-N2-glucuronide / Losartan-M7; L-lysine; L-malate; Maltose; Maltohexaose; maltotriose; D-Mannose; D-Mannose 6-phosphate; mannotriose (beta-1,4); Midazolam; Midazolam Glucuronide; Midazolam-Glucuronide; methanol; D-Methionine; L-methionine; L-methionyl-L-alanine; L-methionine-R-sulfoxide; L-Methionine Sulfoxide; magnesium; Misonidazole; Misonidazole Glucuronide; Mn2+; D-Mannitol; 3-(n-Morpholino)Propanesulfonic Acid; Menaquinone 8; Morphine; Morphine 3-Glucuronide; Morphine 6-Glucuronide; methanesulfonate; Metronidazole; Metronidazole Beta-D-Glucuronide; Sodium; Nitrosochloramphenicol; Ammonium; NMN; Nitrite; Nitrate; Nisoldipine (M5); Nisoldipine (M5) Glucuronide; Norverapamil; Norverapamil Glucuronide; Nitrazepam, Benzalin, Neozepam; O2; octadecanoate (n-C18:0); O-Desmethylepigalantamine; O-Desmethylepigalantamine Glucuronide; O-Desmethylgalantamine; O-Desmethylgalantamine Glucuronide; Etravarine Monohydroxylated (M1, M2, M3); Etravarine Monohydroxylated Glucuronide (M7); P-Hydroxyphenobarbital; Phenobarbital O-Glucuronide; Ornithine; Lead; p-Cresol; L-phenylalanine; Protoheme; p-hydroxyphenylpropionic acid; 3-(3-Hydroxyphenyl)Propionate Glucuronide; Phenacetin Glucuronide; hydrogenphosphate; Pimelate; (R)-Pantothenate; Diphosphate; Phenylpropanoate; L-proline; Probenecid; Probenecid Acyl Beta-D-Glucuronide; Prontosil; Prontosil Glucuronide; Propranolol; Propranolol Glucuronide; Paroxetine Mi; Paroxetine Mii; Paroxetine Mii Glucuronide; Paroxetine Mi Glucuronide; Putrescine; pitavastatin; pitavastatin-glucuronide; pravastatin; pravastatin glucuronide; R406; Lactam N-Glucuronide Of R406; R529; Glucuronide R529; R788 (Fostamatinib); Raffinose; Regorafenib; regorafenib-N-ß-glucuronide; Repaglinide; Repaglinide Acyl-Beta-D-Glucuronide; D-ribose; L-Rhamnose; SKF 104557 (N-Despropyl Ropinirole); SKF 104557 Carbamyl Glucuronide; SKF 96990; SKF 96990 Glucuronide; Hydroxy Ropinirole; SKF 89124 Glucuronide; rosuvastatin; rosuvastatin-glucuronide; Salicin; Sb-611855 (Intermediate Of M3); Sb_Y (Intermediate Of M4); D-glucitol; SCH 488128; SCH 57871; SCH 57871 Glucuronide; selenate; selenite; D-serine; L-serine; Nw 1689 (N-Dealkylated Safinamide); Nw 1689 Acyl Glucuronide.

Boundary reactions, extracellular space, both ways: Sulfathiazole; Sulfathiazole Glucuronide; Siroheme; simvastatin-acyl-glucuronide; 2-Sulfamoylacetylphenol; 2-Sulfamoylacetylphenol Glucuronide; simvastatin dihydroxy acid form; SN-38; SN38 glucuronide; sulfate; Spermidine; Sulfinpyrazone; Sulfinpyrazone Glucuronide; Sulfinpyrazone Sulfone; Sulfinpyrazone Sulfone Glucuronide; Sitagliptin; Sitagliptin M3 (Ether Glucuronide Conjugate Of A Hydroxylated Derivative); Sitagliptin M4 (N-Carbomyl Glucuronide Conjugate); Stachyose; Succinate; Sucrose; sulfoacetate; N-(2-Methyl-3-Chlorophenyl)-Anthranilic Acid; Taurine; Troglitazone; Troglitazone Glucuronide; Thiamin; L-threonine; thiomethyl-sulphoxide-conjugate-acetaminophen; Thymidine; Tolfenamic Acid; Tolfenamic Acid 1A; Tolfenamic Acid 1B; Tolfenamic Acid 1X; Tolfenamic Acid 2; Tolfenamic Acid 2A; Tolfenamic Acid 3; Tolfenamic Acid 4; N-(2-Hydroxymethyl-3-Chlorophenyl)-Anthranilic Acid; N-(2-Hydroxymethyl-3-Chloro-4-Hydroxyphenyl)-Anthranilic Acid; N-(2-Formyl-3-Chlorophenyl) Anthranilic Acid; N-(2-Methyl-3- Chloro-4-Hydroxyphenyl)-Anthranilic Acid; Tolfenamic Acid M4A; N-(2-Methyl-3-Chloro-5-Hydroxyphenyl)-Anthranilic Acid; Tolfenamic Acid M5A; Tolfenamic Acid M5B; N-(2-Carboxy-3-Chlorophenyl)-Anthranilic Acid; N-(2-Methyl-3-Chloro-4-Metoxyphenyl)-Anthranilic Acid; Telmisartan; Telmisartan Glucuronide; trimethylamine; thiomethyl-conjugate-acetaminophen; Trimethylamine N-oxide; Tolcapone; Tolcapone N-Acetyl Amino Metabolite; Tolcapone N-Acetyl Amino Glucuronide; Tolcapone Amine Derivative; Tolcapone Amine Glucuronide; Tolcapone 3-Beta-D-Glucuronide; Tempol 1-O-Glucuronide And 4-O-Glucoside; Tempol 4-O-Glucoside; Tempol 4-O-Glucuronide; Tempol Hydroxylamine; Trehalose; L-tryptophan; thiomethyl-sulphoxide-acetaminophen-glucuronide; thiosulfate(2-); tetradecanoate (n-C14:0); L-tyrosine; uracil; Uridine; L-valine; Xanthine; aldehydo-D-xylose; Zinc.

Genes: BD96_RS04530, BD96_RS17835, BD96_RS02315, BD96_RS01675, BD96_RS06710, BD96_RS12480, BD96_RS04540, BD96_RS11035, BD96_RS20050, BD96_RS06935, BD96_RS06900, BD96_RS18785, BD96_RS0121860, BD96_RS26020, BD96_RS02910, BD96_RS04525, BD96_RS10035, BD96_RS14355, BD96_RS05510, BD96_RS16510, BD96_RS11790, BD96_RS20120, BD96_RS05495, BD96_RS03940, BD96_RS05485, BD96_RS05560, BD96_RS08760, BD96_RS06715, BD96_RS05435, BD96_RS09590, BD96_RS06185, BD96_RS15250, BD96_RS05505, BD96_RS14000, BD96_RS05480, BD96_RS05470, BD96_RS18610, BD96_RS03945, BD96_RS05385, BD96_RS05895, BD96_RS00985, BD96_RS15105, BD96_RS05550, BD96_RS20020, BD96_RS16325, BD96_RS05490, BD96_RS05540, BD96_RS05525, BD96_RS14350, BD96_RS0124010, BD96_RS05515, BD96_RS05390, BD96_RS05200, BD96_RS05440, BD96_RS0120890, BD96_RS14340, BD96_RS0124015, BD96_RS0121855, BD96_RS14345, BD96_RS05465, BD96_RS17825, BD96_RS05455, BD96_RS03595, BD96_RS05445, BD96_RS02090, BD96_RS06070, BD96_RS01355, BD96_RS07500, BD96_RS10075, BD96_RS03600, BD96_RS08435, BD96_RS05530, BD96_RS20835, BD96_RS04520, BD96_RS14360, BD96_RS05590, BD96_RS02095, BD96_RS06075, BD96_RS08775, BD96_RS02085, BD96_RS05450, BD96_RS00975, BD96_RS05520, BD96_RS05545, BD96_RS05460, BD96_RS05475, BD96_RS02310, BD96_RS05890, BD96_RS05500, BD96_RS00980, BD96_RS00750, BD96_RS09065, BD96_RS06165, BD96_RS02075, BD96_RS08770, BD96_RS06765, BD96_RS02080, BD96_RS0124210, BD96_RS10590, BD96_RS05555, BD96_RS06705

Subsystem: Exchange/demand reaction